agita_genomic (mishakula-group/Dechloromonas_agitata_GSM), a genome-scale metabolic model of an organism or community that the file does not name: subsystems with one or two reactions (part 1 of 4)

pyruvate fermentation to acetoin III
1. pyruvate:thiamin diphosphate acetaldehydetransferase (decarboxylating) (PDHam1hi), EC 1.2.4.1
   H+-c0 + Pyruvate-c0 + TPP-c0 => CO2-c0 + 2-Hydroxyethyl-ThPP-c0  (cytosol)
   Genes: NZ_KI912532_1_1383531_1382638 and (NZ_KI912532_1_2337669_2335999 or NZ_KI912532_1_3446286_3444598) and NZ_KI912532_1_3444569_3444081

acetaldehyde biosynthesis II
1. pyruvate:thiamin diphosphate acetaldehydetransferase (decarboxylating) (PDHam1hi), EC 1.2.4.1
   H+-c0 + Pyruvate-c0 + TPP-c0 => CO2-c0 + 2-Hydroxyethyl-ThPP-c0  (cytosol)
   Genes: NZ_KI912532_1_1383531_1382638 and (NZ_KI912532_1_2337669_2335999 or NZ_KI912532_1_3446286_3444598) and NZ_KI912532_1_3444569_3444081

alkylnitronates degradation
1. 2-Nitropropane:oxygen 2-oxidoreductase (rxn00019_c0), EC 1.13.12.16, 1.13.11.32
   O2-c0 + 2 2-Nitropropane-c0 => 2 H+-c0 + 2 Nitrite-c0 + 2 Acetone-c0  (cytosol)
   Genes: NZ_KI912532_1_2280257_2281165
2. Nitrite reductase (NAD(P)H) (NTRIR2y), EC 1.7.1.4, 1.6.6.4
   5 H+-c0 + Nitrite-c0 + 3 NADPH-c0 => 2 H2O-c0 + NH3-c0 + 3 NADP-c0  (cytosol)
   Genes: NZ_KI912532_1_1847449_1849848

thiosulfate oxidation I (to tetrathionate)
1. Thiosulfate:ferricytochrome-c oxidoreductase (rxn00023_c0), EC 1.8.2.2
   2 Cytochrome c3+-c0 + 2 H2S2O3-c0 => 2 H+-c0 + 2 Cytochrome c2+-c0 + Tetrathionate-c0  (cytosol)
   Genes: NZ_KI912532_1_946801_945485
2. hydrogen-sulfide:NADP+ oxidoreductase (SULR), EC 1.8.2.2
   3 H+-c0 + 3 NADPH-c0 + Sulfite-c0 => 3 H2O-c0 + 3 NADP-c0 + H2S-c0  (cytosol)
   Genes: NZ_KI912532_1_946801_945485

arsenite oxidation I (respiratory)
1. Ferrocytochrome-c:oxygen oxidoreductase (rxn00058_c0), EC 1.9.3.1
   4 H+-c0 + O2-c0 + 4 Cytochrome c2+-c0 => 2 H2O-c0 + 4 Cytochrome c3+-c0  (cytosol)
   Genes: NZ_KI912532_1_220454_219897 and NZ_KI912532_1_221964_220603

arsenite to oxygen electron transfer (via azurin)
1. Ferrocytochrome-c:oxygen oxidoreductase (rxn00058_c0), EC 1.9.3.1
   4 H+-c0 + O2-c0 + 4 Cytochrome c2+-c0 => 2 H2O-c0 + 4 Cytochrome c3+-c0  (cytosol)
   Genes: NZ_KI912532_1_220454_219897 and NZ_KI912532_1_221964_220603

NADPH to cytochrome c oxidase via plastocyanin
1. Ferrocytochrome-c:oxygen oxidoreductase (rxn00058_c0), EC 1.9.3.1
   4 H+-c0 + O2-c0 + 4 Cytochrome c2+-c0 => 2 H2O-c0 + 4 Cytochrome c3+-c0  (cytosol)
   Genes: NZ_KI912532_1_220454_219897 and NZ_KI912532_1_221964_220603
2. Ferredoxin:NADP+ oxidoreductase (rxn05937_c0), EC 1.18.1.2, 1.6.7.1
   H+-c0 + NADP-c0 + 2 Reducedferredoxin-c0 => NADPH-c0 + 2 Oxidizedferredoxin-c0  (cytosol)
   Genes: NZ_KI912532_1_3016201_3016962

dipyrromethane cofactor biosynthesis
1. porphobilinogen:(4-[2-carboxyethyl]-3-[carboxymethyl]pyrrol-2-yl)methyltransferase (hydrolysing) (HMBS), EC 2.5.1.61, 4.3.1.8
   H2O-c0 + 4 Porphobilinogen-c0 => 4 NH3-c0 + Hydroxymethylbilane-c0  (cytosol)
   Genes: NZ_KI912532_1_1434364_1435263

PWY2B4Q-9
1. ATP phosphohydrolase (ATPM), EC 7.1.2.2, 3.6.3.14
   H2O-c0 + ATP-c0 => Phosphate-c0 + H+-c0 + ADP-c0  (cytosol)
   Genes: (NZ_KI912532_1_1004629_1003229 and NZ_KI912532_1_1007083_1005554) or NZ_KI912532_1_1418424_1419413 or NZ_KI912532_1_297616_298392 or NZ_KI912532_1_2990090_2991106 or NZ_KI912532_1_694196_692751

arsenate detoxification III (mycothiol)
1. ATP phosphohydrolase (ATPM), EC 7.1.2.2, 3.6.3.14
   H2O-c0 + ATP-c0 => Phosphate-c0 + H+-c0 + ADP-c0  (cytosol)
   Genes: (NZ_KI912532_1_1004629_1003229 and NZ_KI912532_1_1007083_1005554) or NZ_KI912532_1_1418424_1419413 or NZ_KI912532_1_297616_298392 or NZ_KI912532_1_2990090_2991106 or NZ_KI912532_1_694196_692751
2. ATP phosphohydrolase (ferric-ion-transporting) (FE3abc), EC 3.6.3.30
   H2O-c0 [cytosol] + ATP-c0 [cytosol] + fe3-e0 [extracellular] => Phosphate-c0 [cytosol] + H+-c0 [cytosol] + ADP-c0 [cytosol] + fe3-c0 [cytosol]
   Genes: NZ_KI912532_1_1150488_1151573 or NZ_KI912532_1_1939926_1941341 or NZ_KI912532_1_2236645_2238426 or NZ_KI912532_1_2550256_2552613 or NZ_KI912532_1_3284198_3286096 or NZ_KI912532_1_3369446_3367938 or NZ_KI912532_1_3376002_3377102 or NZ_KI912532_1_3389374_3390687 or NZ_KI912532_1_498289_499968

oleandomycin activation/inactivation
1. ATP phosphohydrolase (ATPM), EC 7.1.2.2, 3.6.3.14
   H2O-c0 + ATP-c0 => Phosphate-c0 + H+-c0 + ADP-c0  (cytosol)
   Genes: (NZ_KI912532_1_1004629_1003229 and NZ_KI912532_1_1007083_1005554) or NZ_KI912532_1_1418424_1419413 or NZ_KI912532_1_297616_298392 or NZ_KI912532_1_2990090_2991106 or NZ_KI912532_1_694196_692751
2. xenobiotic-transporting ATPase (rxn05641_c0), EC 7.6.2.2, 3.6.3.44
   H2O-c0 [cytosol] + ATP-c0 [cytosol] + Puromycin-c0 [cytosol] => Phosphate-c0 [cytosol] + H+-c0 [cytosol] + ADP-c0 [cytosol] + Puromycin-e0 [extracellular]
   Genes: NZ_KI912532_1_3564897_3566630 or NZ_KI912532_1_694196_692751

poly(ribitol phosphate) wall teichoic acid biosynthesis I (B. subtilis)
1. ATP phosphohydrolase (ATPM), EC 7.1.2.2, 3.6.3.14
   H2O-c0 + ATP-c0 => Phosphate-c0 + H+-c0 + ADP-c0  (cytosol)
   Genes: (NZ_KI912532_1_1004629_1003229 and NZ_KI912532_1_1007083_1005554) or NZ_KI912532_1_1418424_1419413 or NZ_KI912532_1_297616_298392 or NZ_KI912532_1_2990090_2991106 or NZ_KI912532_1_694196_692751

poly(ribitol phosphate) wall teichoic acid biosynthesis II (S. aureus)
1. ATP phosphohydrolase (ATPM), EC 7.1.2.2, 3.6.3.14
   H2O-c0 + ATP-c0 => Phosphate-c0 + H+-c0 + ADP-c0  (cytosol)
   Genes: (NZ_KI912532_1_1004629_1003229 and NZ_KI912532_1_1007083_1005554) or NZ_KI912532_1_1418424_1419413 or NZ_KI912532_1_297616_298392 or NZ_KI912532_1_2990090_2991106 or NZ_KI912532_1_694196_692751

poly(3-O-beta-D-glucopyranosyl-N-acetylgalactosamine 1-phosphate) wall teichoic acid biosynthesis
1. ATP phosphohydrolase (ATPM), EC 7.1.2.2, 3.6.3.14
   H2O-c0 + ATP-c0 => Phosphate-c0 + H+-c0 + ADP-c0  (cytosol)
   Genes: (NZ_KI912532_1_1004629_1003229 and NZ_KI912532_1_1007083_1005554) or NZ_KI912532_1_1418424_1419413 or NZ_KI912532_1_297616_298392 or NZ_KI912532_1_2990090_2991106 or NZ_KI912532_1_694196_692751

arsenate detoxification II
1. ATP phosphohydrolase (ATPM), EC 7.1.2.2, 3.6.3.14
   H2O-c0 + ATP-c0 => Phosphate-c0 + H+-c0 + ADP-c0  (cytosol)
   Genes: (NZ_KI912532_1_1004629_1003229 and NZ_KI912532_1_1007083_1005554) or NZ_KI912532_1_1418424_1419413 or NZ_KI912532_1_297616_298392 or NZ_KI912532_1_2990090_2991106 or NZ_KI912532_1_694196_692751
2. ATP phosphohydrolase (ferric-ion-transporting) (FE3abc), EC 3.6.3.30
   H2O-c0 [cytosol] + ATP-c0 [cytosol] + fe3-e0 [extracellular] => Phosphate-c0 [cytosol] + H+-c0 [cytosol] + ADP-c0 [cytosol] + fe3-c0 [cytosol]
   Genes: NZ_KI912532_1_1150488_1151573 or NZ_KI912532_1_1939926_1941341 or NZ_KI912532_1_2236645_2238426 or NZ_KI912532_1_2550256_2552613 or NZ_KI912532_1_3284198_3286096 or NZ_KI912532_1_3369446_3367938 or NZ_KI912532_1_3376002_3377102 or NZ_KI912532_1_3389374_3390687 or NZ_KI912532_1_498289_499968

roxarsone degradation I
1. ATP phosphohydrolase (ATPM), EC 7.1.2.2, 3.6.3.14
   H2O-c0 + ATP-c0 => Phosphate-c0 + H+-c0 + ADP-c0  (cytosol)
   Genes: (NZ_KI912532_1_1004629_1003229 and NZ_KI912532_1_1007083_1005554) or NZ_KI912532_1_1418424_1419413 or NZ_KI912532_1_297616_298392 or NZ_KI912532_1_2990090_2991106 or NZ_KI912532_1_694196_692751
2. ATP phosphohydrolase (ferric-ion-transporting) (FE3abc), EC 3.6.3.30
   H2O-c0 [cytosol] + ATP-c0 [cytosol] + fe3-e0 [extracellular] => Phosphate-c0 [cytosol] + H+-c0 [cytosol] + ADP-c0 [cytosol] + fe3-c0 [cytosol]
   Genes: NZ_KI912532_1_1150488_1151573 or NZ_KI912532_1_1939926_1941341 or NZ_KI912532_1_2236645_2238426 or NZ_KI912532_1_2550256_2552613 or NZ_KI912532_1_3284198_3286096 or NZ_KI912532_1_3369446_3367938 or NZ_KI912532_1_3376002_3377102 or NZ_KI912532_1_3389374_3390687 or NZ_KI912532_1_498289_499968

PWY-8421
1. ATP phosphohydrolase (ATPM), EC 7.1.2.2, 3.6.3.14
   H2O-c0 + ATP-c0 => Phosphate-c0 + H+-c0 + ADP-c0  (cytosol)
   Genes: (NZ_KI912532_1_1004629_1003229 and NZ_KI912532_1_1007083_1005554) or NZ_KI912532_1_1418424_1419413 or NZ_KI912532_1_297616_298392 or NZ_KI912532_1_2990090_2991106 or NZ_KI912532_1_694196_692751

PWY-8422
1. ATP phosphohydrolase (ATPM), EC 7.1.2.2, 3.6.3.14
   H2O-c0 + ATP-c0 => Phosphate-c0 + H+-c0 + ADP-c0  (cytosol)
   Genes: (NZ_KI912532_1_1004629_1003229 and NZ_KI912532_1_1007083_1005554) or NZ_KI912532_1_1418424_1419413 or NZ_KI912532_1_297616_298392 or NZ_KI912532_1_2990090_2991106 or NZ_KI912532_1_694196_692751

PWY-8423
1. ATP phosphohydrolase (ATPM), EC 7.1.2.2, 3.6.3.14
   H2O-c0 + ATP-c0 => Phosphate-c0 + H+-c0 + ADP-c0  (cytosol)
   Genes: (NZ_KI912532_1_1004629_1003229 and NZ_KI912532_1_1007083_1005554) or NZ_KI912532_1_1418424_1419413 or NZ_KI912532_1_297616_298392 or NZ_KI912532_1_2990090_2991106 or NZ_KI912532_1_694196_692751

poly(glycerol phosphate) wall teichoic acid biosynthesis
1. ATP phosphohydrolase (ATPM), EC 7.1.2.2, 3.6.3.14
   H2O-c0 + ATP-c0 => Phosphate-c0 + H+-c0 + ADP-c0  (cytosol)
   Genes: (NZ_KI912532_1_1004629_1003229 and NZ_KI912532_1_1007083_1005554) or NZ_KI912532_1_1418424_1419413 or NZ_KI912532_1_297616_298392 or NZ_KI912532_1_2990090_2991106 or NZ_KI912532_1_694196_692751

PI-ABC-TRANS
1. ATP phosphohydrolase (ATPM), EC 7.1.2.2, 3.6.3.14
   H2O-c0 + ATP-c0 => Phosphate-c0 + H+-c0 + ADP-c0  (cytosol)
   Genes: (NZ_KI912532_1_1004629_1003229 and NZ_KI912532_1_1007083_1005554) or NZ_KI912532_1_1418424_1419413 or NZ_KI912532_1_297616_298392 or NZ_KI912532_1_2990090_2991106 or NZ_KI912532_1_694196_692751
2. phosphate-transporting ATPase (PIabc), EC 7.3.2.1, 3.6.3.27
   H2O-c0 [cytosol] + ATP-c0 [cytosol] + Phosphate-e0 [extracellular] => 2 Phosphate-c0 [cytosol] + H+-c0 [cytosol] + ADP-c0 [cytosol]
   Genes: NZ_KI912532_1_1418403_1419461 or NZ_KI912532_1_297616_298392 or NZ_KI912532_1_317115_318116

NA-F0F1ATPSYN
1. ATP phosphohydrolase (ATPM), EC 7.1.2.2, 3.6.3.14
   H2O-c0 + ATP-c0 => Phosphate-c0 + H+-c0 + ADP-c0  (cytosol)
   Genes: (NZ_KI912532_1_1004629_1003229 and NZ_KI912532_1_1007083_1005554) or NZ_KI912532_1_1418424_1419413 or NZ_KI912532_1_297616_298392 or NZ_KI912532_1_2990090_2991106 or NZ_KI912532_1_694196_692751
2. Na+ F1FO ATP synthase (rxn90055_c0), EC 7.2.2.1, 3.6.3.15
   Phosphate-c0 [cytosol] + H+-c0 [cytosol] + ADP-c0 [cytosol] + 4 Na+-e0 [extracellular] => H2O-c0 [cytosol] + ATP-c0 [cytosol] + 4 Na+-c0 [cytosol]
   Genes: NZ_KI912532_1_1004629_1003229 and NZ_KI912532_1_1007083_1005548

iron reduction and absorption
1. Fe2+:NAD+ oxidoreductase (rxn00068_c0), EC 1.16.1.7
   NADH-c0 + 2 fe3-c0 => H+-c0 + NAD-c0 + 2 Fe2+-c0  (cytosol)

ethylene biosynthesis III (microbes)
1. Fe2+:NAD+ oxidoreductase (rxn00068_c0), EC 1.16.1.7
   NADH-c0 + 2 fe3-c0 => H+-c0 + NAD-c0 + 2 Fe2+-c0  (cytosol)
2. Superoxide:superoxide oxidoreductase (rxn00206_c0), EC 1.15.1.1
   2 H+-c0 + 2 O2- => H2O2-c0 + O2-c0  (cytosol)
   Genes: NZ_KI912532_1_3555648_3556229

L-glutamate biosynthesis IV
1. L-glutamate:NAD+ oxidoreductase (transaminating) (GLUS), EC 1.4.1.14
   NAD-c0 + 2 L-Glutamate-c0 => H+-c0 + NADH-c0 + 2-Oxoglutarate-c0 + L-Glutamine-c0  (cytosol)
   Genes: NZ_KI912532_1_628605_627139 and NZ_KI912532_1_633227_628635 Closed in the default model.

L-glutamine degradation II
1. L-Glutamate:NADP+ oxidoreductase (transaminating) (GLUS_nadph), EC 1.4.1.13, 2.6.1.53
   2 L-Glutamate-c0 + NADP-c0 <=> H+-c0 + 2-Oxoglutarate-c0 + L-Glutamine-c0 + NADPH-c0  (cytosol)
   Genes: NZ_KI912532_1_628605_627139 and NZ_KI912532_1_633227_628635

cyanate degradation
1. carbonate hydro-lyase (carbon-dioxide-forming) (HCO3E), EC 4.2.1.1
   H+-c0 + H2CO3-c0 <=> H2O-c0 + CO2-c0  (cytosol)
   Genes: NZ_KI912532_1_15529_14618 and NZ_KI912532_1_21052_19811

CO2 fixation into oxaloacetate (anaplerotic)
1. carbonate hydro-lyase (carbon-dioxide-forming) (HCO3E), EC 4.2.1.1
   H+-c0 + H2CO3-c0 <=> H2O-c0 + CO2-c0  (cytosol)
   Genes: NZ_KI912532_1_15529_14618 and NZ_KI912532_1_21052_19811
2. phosphate:oxaloacetate carboxy-lyase (adding phosphate;phosphoenolpyruvate-forming) (PPC), EC 4.1.1.31
   H2O-c0 + CO2-c0 + Phosphoenolpyruvate-c0 => Phosphate-c0 + H+-c0 + Oxaloacetate-c0  (cytosol)
   Genes: NZ_KI912532_1_2830554_2833274

carbon tetrachloride degradation II
1. Formate:NADP+ oxidoreductase (rxn00103_c0), EC 1.17.1.10
   NADP-c0 + Formate-c0 => CO2-c0 + NADPH-c0  (cytosol)
   Genes: NZ_KI912532_1_1843302_1845971

NAD biosynthesis III (from nicotinamide)
1. ATP:nicotinamide-nucleotide adenylyltransferase (ANNAT), EC 2.7.7.18
   ATP-c0 + Nicotinamide ribonucleotide-c0 <=> PPi-c0 + NAD-c0  (cytosol)
   Genes: NZ_KI912532_1_677627_676989
2. ATP:nicotinamide-nucleotide adenylyltransferase (NNATm), EC 2.7.7.18
   ATP-c0 + Nicotinate ribonucleotide-c0 <=> PPi-c0 + Deamido-NAD-c0  (cytosol)
   Genes: NZ_KI912532_1_677627_676989

NAD salvage pathway IV (from nicotinamide riboside)
1. ATP:nicotinamide-nucleotide adenylyltransferase (ANNAT), EC 2.7.7.18
   ATP-c0 + Nicotinamide ribonucleotide-c0 <=> PPi-c0 + NAD-c0  (cytosol)
   Genes: NZ_KI912532_1_677627_676989
2. ATP:nicotinamide-nucleotide adenylyltransferase (NNATm), EC 2.7.7.18
   ATP-c0 + Nicotinate ribonucleotide-c0 <=> PPi-c0 + Deamido-NAD-c0  (cytosol)
   Genes: NZ_KI912532_1_677627_676989

guadinomine B biosynthesis
1. Carbon-dioxide:ammonia ligase (ADP-forming,carbamate-phosphorylating) (CPS), EC 6.3.4.16, 2.7.2.5
   H2O-c0 + CO2-c0 + NH3-c0 + 2 ATP-c0 => Phosphate-c0 + 3 H+-c0 + 2 ADP-c0 + Carbamoylphosphate-c0  (cytosol)
   Genes: NZ_KI912532_1_33370_30224

flavin biosynthesis IV (mammalian)
1. ATP:riboflavin 5'-phosphotransferase (RBFK), EC 2.7.1.26
   ATP-c0 + Riboflavin-c0 => H+-c0 + ADP-c0 + FMN-c0  (cytosol)
   Genes: NZ_KI912532_1_2066535_2067404
2. ATP:FMN adenylyltransferase (AFAT), EC 2.7.7.2
   ATP-c0 + FMN-c0 <=> PPi-c0 + FAD-c0  (cytosol)
   Genes: NZ_KI912532_1_2066535_2067404

L-methionine degradation I (to L-homocysteine)
1. ATP:L-methionine S-adenosyltransferase (MATm), EC 2.5.1.6, 2.4.2.13
   H2O-c0 + ATP-c0 + L-Methionine-c0 => PPi-c0 + Phosphate-c0 + H+-c0 + S-Adenosyl-L-methionine-c0  (cytosol)
   Genes: NZ_KI912532_1_660036_661193
2. ATP:L-selenomethione S-adenosyltransferase (SELMETAT), EC 2.5.1.6, 2.4.2.13
   H2O-c0 + ATP-c0 + Selenomethionine-c0 => PPi-c0 + Phosphate-c0 + H+-c0 + Se-Adenosylselenomethionine-c0  (cytosol)
   Genes: NZ_KI912532_1_660036_661193

2'-deoxymugineic acid phytosiderophore biosynthesis
1. ATP:L-methionine S-adenosyltransferase (MATm), EC 2.5.1.6, 2.4.2.13
   H2O-c0 + ATP-c0 + L-Methionine-c0 => PPi-c0 + Phosphate-c0 + H+-c0 + S-Adenosyl-L-methionine-c0  (cytosol)
   Genes: NZ_KI912532_1_660036_661193
2. ATP:L-selenomethione S-adenosyltransferase (SELMETAT), EC 2.5.1.6, 2.4.2.13
   H2O-c0 + ATP-c0 + Selenomethionine-c0 => PPi-c0 + Phosphate-c0 + H+-c0 + Se-Adenosylselenomethionine-c0  (cytosol)
   Genes: NZ_KI912532_1_660036_661193

S-adenosyl-L-methionine biosynthesis
1. ATP:L-methionine S-adenosyltransferase (MATm), EC 2.5.1.6, 2.4.2.13
   H2O-c0 + ATP-c0 + L-Methionine-c0 => PPi-c0 + Phosphate-c0 + H+-c0 + S-Adenosyl-L-methionine-c0  (cytosol)
   Genes: NZ_KI912532_1_660036_661193
2. ATP:L-selenomethione S-adenosyltransferase (SELMETAT), EC 2.5.1.6, 2.4.2.13
   H2O-c0 + ATP-c0 + Selenomethionine-c0 => PPi-c0 + Phosphate-c0 + H+-c0 + Se-Adenosylselenomethionine-c0  (cytosol)
   Genes: NZ_KI912532_1_660036_661193

adenosine nucleotides degradation III
1. AMP phosphoribohydrolase (rxn00131_c0), EC 3.2.2.4
   H2O-c0 + AMP-c0 => ribose-5-phosphate + Adenine-c0  (cytosol)
   Genes: NZ_KI912532_1_788382_788978
2. AMP phosphoribohydrolase (rxn15018_c0), EC 3.2.2.4
   H2O-c0 + AMP-c0 => Adenine-c0 + alpha-D-Ribose 5-phosphate-c0  (cytosol)
   Genes: NZ_KI912532_1_788382_788978

adenine and adenosine salvage II
1. AMP:diphosphate phospho-D-ribosyltransferase (ADPT), EC 2.4.2.8
   Adenine-c0 + PRPP-c0 => PPi-c0 + H+-c0 + AMP-c0  (cytosol)
2. GMP:diphosphate 5-phospho-alpha-D-ribosyltransferase (GPAR), EC 2.4.2.8
   PRPP-c0 + Guanine-c0 => PPi-c0 + H+-c0 + GMP-c0  (cytosol)

L-lactaldehyde degradation (aerobic)
1. Pyruvaldehyde:NAD+ oxidoreductase (rxn00149_c0), EC 1.2.1.22
   H2O-c0 + NAD-c0 + 2-Oxopropanal-c0 => 2 H+-c0 + Pyruvate-c0 + NADH-c0  (cytosol)
   Genes: NZ_KI912532_1_1338042_1336603 or NZ_KI912532_1_1972421_1970919
2. (S)-lactaldehyde:NAD+ oxidoreductase (LCADi), EC 1.2.1.21
   H2O-c0 + NAD-c0 + L-Lactaldehyde-c0 => 2 H+-c0 + NADH-c0 + L-Lactate-c0  (cytosol)
   Genes: NZ_KI912532_1_1338042_1336603 or NZ_KI912532_1_1972421_1970919

methylglyoxal degradation VII
1. Pyruvaldehyde:NAD+ oxidoreductase (rxn00149_c0), EC 1.2.1.22
   H2O-c0 + NAD-c0 + 2-Oxopropanal-c0 => 2 H+-c0 + Pyruvate-c0 + NADH-c0  (cytosol)
   Genes: NZ_KI912532_1_1338042_1336603 or NZ_KI912532_1_1972421_1970919
2. (R)-Lactaldehyde:NAD+ 2-oxidoreductase (LCADi_D), EC 1.2.1.47
   H2O-c0 + NAD-c0 + D-Lactaldehyde-c0 => 2 H+-c0 + NADH-c0 + D-Lactate-c0  (cytosol)
   Genes: NZ_KI912532_1_1338042_1336603 or NZ_KI912532_1_1972421_1970919

acetyl-CoA biosynthesis II (NADP-dependent pyruvate dehydrogenase)
1. pyruvate:NADP+ 2-oxidoreductase (CoA-acetylating) (rxn00155_c0), EC 1.2.1.51
   Pyruvate-c0 + NADP-c0 + CoA-c0 => CO2-c0 + NADPH-c0 + Acetyl-CoA-c0  (cytosol)
   Genes: NZ_KI912532_1_3534415_3537936

L-malate degradation II
1. (S)-malate:NAD+ oxidoreductase (decarboxylating) (ME1), EC 1.1.1.38
   NAD-c0 + L-Malate-c0 => CO2-c0 + Pyruvate-c0 + NADH-c0  (cytosol)
   Genes: NZ_KI912532_1_1171685_1172851 or NZ_KI912532_1_247494_246328 Closed in the default model.
2. oxaloacetate carboxy-lyase (pyruvate-forming) (OAADC), EC 1.1.1.40
   H+-c0 + Oxaloacetate-c0 => CO2-c0 + Pyruvate-c0  (cytosol)
   Genes: NZ_KI912532_1_1171643_1172845 or NZ_KI912532_1_247539_246334 or NZ_KI912532_1_3464322_3464810

D-malate degradation
1. (R)-Malate:NAD+ oxidoreductase (decarboxylating) (MALDDH), EC 1.1.1.83
   NAD-c0 + D-Malate-c0 => CO2-c0 + Pyruvate-c0 + NADH-c0  (cytosol)
   Genes: NZ_KI912532_1_2012455_2011382

gentisate degradation II
1. (R)-Malate:NAD+ oxidoreductase (decarboxylating) (MALDDH), EC 1.1.1.83
   NAD-c0 + D-Malate-c0 => CO2-c0 + Pyruvate-c0 + NADH-c0  (cytosol)
   Genes: NZ_KI912532_1_2012455_2011382
2. (R)-Malate hydro-lyase (rxn01745_c0), EC 4.2.1.31
   D-Malate-c0 <=> H2O-c0 + Maleate-c0  (cytosol)
   Genes: NZ_KI912532_1_105474_104836

hypoglycin biosynthesis
1. L-serine ammonia-lyase (SERD_L), EC 4.3.1.19, 4.2.1.16
   L-Serine-c0 => Pyruvate-c0 + NH3-c0  (cytosol)
   Genes: NZ_KI912532_1_993246_991717
2. L-threonine ammonia-lyase (2-oxobutanoate-forming) (TAL), EC 4.3.1.19, 4.2.1.16
   L-Threonine-c0 => NH3-c0 + 2-Oxobutyrate-c0  (cytosol)
   Genes: NZ_KI912532_1_993246_991717

acetate and ATP formation from acetyl-CoA II
1. Acetate:CoA ligase (ADP-forming) (rxn00172_c0), EC 6.2.1.13
   ATP-c0 + CoA-c0 + Acetate-c0 <=> Phosphate-c0 + ADP-c0 + Acetyl-CoA-c0  (cytosol)
   Genes: NZ_KI912532_1_278751_281369 or NZ_KI912532_1_2909158_2911848
2. Propanoate:CoA ligase (ADP-forming) (rxn00669_c0), EC 6.2.1.13
   ATP-c0 + CoA-c0 + Propionate <=> Phosphate-c0 + ADP-c0 + Propionyl-CoA-c0  (cytosol)
   Genes: NZ_KI912532_1_278751_281369 or NZ_KI912532_1_2909158_2911848

methoxylated aromatic compound degradation II
1. Acetate:CoA ligase (ADP-forming) (rxn00172_c0), EC 6.2.1.13
   ATP-c0 + CoA-c0 + Acetate-c0 <=> Phosphate-c0 + ADP-c0 + Acetyl-CoA-c0  (cytosol)
   Genes: NZ_KI912532_1_278751_281369 or NZ_KI912532_1_2909158_2911848
2. Propanoate:CoA ligase (ADP-forming) (rxn00669_c0), EC 6.2.1.13
   ATP-c0 + CoA-c0 + Propionate <=> Phosphate-c0 + ADP-c0 + Propionyl-CoA-c0  (cytosol)
   Genes: NZ_KI912532_1_278751_281369 or NZ_KI912532_1_2909158_2911848

sulfoacetaldehyde degradation I
1. acetyl-CoA:phosphate acetyltransferase (PTAr), EC 2.3.1.8
   Phosphate-c0 + Acetyl-CoA-c0 <=> CoA-c0 + Acetylphosphate-c0  (cytosol)
   Genes: NZ_KI912532_1_1566475_1565681 or NZ_KI912532_1_1933985_1933194
2. acetyl-phosphate:sulfite S-acetyltransferase (acyl-phosphate hydrolysing, 2-oxoethyl-forming) (rxn03923_c0), EC 2.3.3.15, 4.4.1.12
   Phosphate-c0 + Sulfoacetaldehyde-c0 => Acetylphosphate-c0 + Sulfite-c0  (cytosol)
   Genes: NZ_KI912532_1_3446286_3444598

sulfolactate degradation II
1. acetyl-CoA:phosphate acetyltransferase (PTAr), EC 2.3.1.8
   Phosphate-c0 + Acetyl-CoA-c0 <=> CoA-c0 + Acetylphosphate-c0  (cytosol)
   Genes: NZ_KI912532_1_1566475_1565681 or NZ_KI912532_1_1933985_1933194
2. acetyl-phosphate:sulfite S-acetyltransferase (acyl-phosphate hydrolysing, 2-oxoethyl-forming) (rxn03923_c0), EC 2.3.3.15, 4.4.1.12
   Phosphate-c0 + Sulfoacetaldehyde-c0 => Acetylphosphate-c0 + Sulfite-c0  (cytosol)
   Genes: NZ_KI912532_1_3446286_3444598

L-alanine degradation II (to D-lactate)
1. L-glutamate:NAD+ oxidoreductase (deaminating) (GDH), EC 1.4.1.3
   H2O-c0 + NAD-c0 + L-Glutamate-c0 => H+-c0 + NH3-c0 + NADH-c0 + 2-Oxoglutarate-c0  (cytosol)
   Genes: NZ_KI912532_1_2588348_2587158 or NZ_KI912532_1_364919_366247 Closed in the default model.
2. L-Alanine:2-oxoglutarate aminotransferase (ALATA_L), EC 2.6.1.2
   2-Oxoglutarate-c0 + L-Alanine-c0 <=> Pyruvate-c0 + L-Glutamate-c0  (cytosol)
   Genes: NZ_KI912532_1_2812239_2811028

L-glutamate degradation I
1. L-glutamate:NAD+ oxidoreductase (deaminating) (GDH), EC 1.4.1.3
   H2O-c0 + NAD-c0 + L-Glutamate-c0 => H+-c0 + NH3-c0 + NADH-c0 + 2-Oxoglutarate-c0  (cytosol)
   Genes: NZ_KI912532_1_2588348_2587158 or NZ_KI912532_1_364919_366247 Closed in the default model.

L-glutamate biosynthesis II
1. L-glutamate:NAD+ oxidoreductase (deaminating) (GDH), EC 1.4.1.3
   H2O-c0 + NAD-c0 + L-Glutamate-c0 => H+-c0 + NH3-c0 + NADH-c0 + 2-Oxoglutarate-c0  (cytosol)
   Genes: NZ_KI912532_1_2588348_2587158 or NZ_KI912532_1_364919_366247 Closed in the default model.
2. L-Glutamate:NADP+ oxidoreductase (deaminating) (GDH_nadp), EC 1.4.1.4
   H2O-c0 + L-Glutamate-c0 + NADP-c0 <=> H+-c0 + NH3-c0 + 2-Oxoglutarate-c0 + NADPH-c0  (cytosol)
   Genes: (NZ_KI912532_1_628605_627139 and NZ_KI912532_1_633227_628635) or NZ_KI912532_1_2588348_2587158

L-glutamate degradation X
1. L-glutamate:NAD+ oxidoreductase (deaminating) (GDH), EC 1.4.1.3
   H2O-c0 + NAD-c0 + L-Glutamate-c0 => H+-c0 + NH3-c0 + NADH-c0 + 2-Oxoglutarate-c0  (cytosol)
   Genes: NZ_KI912532_1_2588348_2587158 or NZ_KI912532_1_364919_366247 Closed in the default model.
2. L-Glutamate:NADP+ oxidoreductase (deaminating) (GDH_nadp), EC 1.4.1.4
   H2O-c0 + L-Glutamate-c0 + NADP-c0 <=> H+-c0 + NH3-c0 + 2-Oxoglutarate-c0 + NADPH-c0  (cytosol)
   Genes: (NZ_KI912532_1_628605_627139 and NZ_KI912532_1_633227_628635) or NZ_KI912532_1_2588348_2587158

ethene biosynthesis IV (engineered)
1. L-glutamate:NAD+ oxidoreductase (deaminating) (GDH), EC 1.4.1.3
   H2O-c0 + NAD-c0 + L-Glutamate-c0 => H+-c0 + NH3-c0 + NADH-c0 + 2-Oxoglutarate-c0  (cytosol)
   Genes: NZ_KI912532_1_2588348_2587158 or NZ_KI912532_1_364919_366247 Closed in the default model.

L-glutamate biosynthesis III
1. L-Glutamate:NADP+ oxidoreductase (deaminating) (GDH_nadp), EC 1.4.1.4
   H2O-c0 + L-Glutamate-c0 + NADP-c0 <=> H+-c0 + NH3-c0 + 2-Oxoglutarate-c0 + NADPH-c0  (cytosol)
   Genes: (NZ_KI912532_1_628605_627139 and NZ_KI912532_1_633227_628635) or NZ_KI912532_1_2588348_2587158

5-oxo-L-proline metabolism
1. 5-oxo-L-proline amidohydrolase (ATP-hydrolysing) (rxn00186_c0), EC 3.5.2.9
   2 H2O-c0 + ATP-c0 + 5-Oxoproline-c0 => Phosphate-c0 + H+-c0 + ADP-c0 + L-Glutamate-c0  (cytosol)
   Genes: NZ_KI912532_1_2585289_2584531

L-alanine degradation III
1. L-Alanine:2-oxoglutarate aminotransferase (ALATA_L), EC 2.6.1.2
   2-Oxoglutarate-c0 + L-Alanine-c0 <=> Pyruvate-c0 + L-Glutamate-c0  (cytosol)
   Genes: NZ_KI912532_1_2812239_2811028

L-alanine biosynthesis II
1. L-Alanine:2-oxoglutarate aminotransferase (ALATA_L), EC 2.6.1.2
   2-Oxoglutarate-c0 + L-Alanine-c0 <=> Pyruvate-c0 + L-Glutamate-c0  (cytosol)
   Genes: NZ_KI912532_1_2812239_2811028

PWY-8189
1. L-Alanine:2-oxoglutarate aminotransferase (ALATA_L), EC 2.6.1.2
   2-Oxoglutarate-c0 + L-Alanine-c0 <=> Pyruvate-c0 + L-Glutamate-c0  (cytosol)
   Genes: NZ_KI912532_1_2812239_2811028
2. pyruvate ferredoxin oxidoreductase (rxn05938_c0), EC 1.2.7.1
   H+-c0 + CO2-c0 + Acetyl-CoA-c0 + 2 Reducedferredoxin-c0 <=> Pyruvate-c0 + CoA-c0 + 2 Oxidizedferredoxin-c0  (cytosol)

trans-4-hydroxy-L-proline degradation II
1. 2,5-dioxopentanoate:NADP+ 5-oxidoreductase (rxn00196_c0), EC 1.2.1.26
   H2O-c0 + NADP-c0 + 2,5-Dioxopentanoate <=> 2 H+-c0 + 2-Oxoglutarate-c0 + NADPH-c0  (cytosol)
   Genes: NZ_KI912532_1_1338042_1336603 or NZ_KI912532_1_1972421_1970919

L-arabinose degradation III
1. L-Arabinonate hydro-lyase (rxn01828_c0), EC 4.2.1.25
   L-Arabinonate => H2O-c0 + 2-Dehydro-3-deoxy-L-pentonate  (cytosol)
   Genes: NZ_KI912532_1_537018_535171
2. 2,5-dioxopentanoate:NADP+ 5-oxidoreductase (rxn00196_c0), EC 1.2.1.26
   H2O-c0 + NADP-c0 + 2,5-Dioxopentanoate <=> 2 H+-c0 + 2-Oxoglutarate-c0 + NADPH-c0  (cytosol)
   Genes: NZ_KI912532_1_1338042_1336603 or NZ_KI912532_1_1972421_1970919

D-arabinose degradation III
1. 2,5-dioxopentanoate:NADP+ 5-oxidoreductase (rxn00196_c0), EC 1.2.1.26
   H2O-c0 + NADP-c0 + 2,5-Dioxopentanoate <=> 2 H+-c0 + 2-Oxoglutarate-c0 + NADPH-c0  (cytosol)
   Genes: NZ_KI912532_1_1338042_1336603 or NZ_KI912532_1_1972421_1970919

D-galacturonate degradation II
1. 2,5-dioxopentanoate:NADP+ 5-oxidoreductase (rxn00196_c0), EC 1.2.1.26
   H2O-c0 + NADP-c0 + 2,5-Dioxopentanoate <=> 2 H+-c0 + 2-Oxoglutarate-c0 + NADPH-c0  (cytosol)
   Genes: NZ_KI912532_1_1338042_1336603 or NZ_KI912532_1_1972421_1970919

D-galactarate degradation II
1. 2,5-dioxopentanoate:NADP+ 5-oxidoreductase (rxn00196_c0), EC 1.2.1.26
   H2O-c0 + NADP-c0 + 2,5-Dioxopentanoate <=> 2 H+-c0 + 2-Oxoglutarate-c0 + NADPH-c0  (cytosol)
   Genes: NZ_KI912532_1_1338042_1336603 or NZ_KI912532_1_1972421_1970919

D-glucarate degradation II
1. 2,5-dioxopentanoate:NADP+ 5-oxidoreductase (rxn00196_c0), EC 1.2.1.26
   H2O-c0 + NADP-c0 + 2,5-Dioxopentanoate <=> 2 H+-c0 + 2-Oxoglutarate-c0 + NADPH-c0  (cytosol)
   Genes: NZ_KI912532_1_1338042_1336603 or NZ_KI912532_1_1972421_1970919

D-glucuronate degradation II
1. 2,5-dioxopentanoate:NADP+ 5-oxidoreductase (rxn00196_c0), EC 1.2.1.26
   H2O-c0 + NADP-c0 + 2,5-Dioxopentanoate <=> 2 H+-c0 + 2-Oxoglutarate-c0 + NADPH-c0  (cytosol)
   Genes: NZ_KI912532_1_1338042_1336603 or NZ_KI912532_1_1972421_1970919

D-xylose degradation III
1. 2,5-dioxopentanoate:NADP+ 5-oxidoreductase (rxn00196_c0), EC 1.2.1.26
   H2O-c0 + NADP-c0 + 2,5-Dioxopentanoate <=> 2 H+-c0 + 2-Oxoglutarate-c0 + NADPH-c0  (cytosol)
   Genes: NZ_KI912532_1_1338042_1336603 or NZ_KI912532_1_1972421_1970919

L-lyxonate degradation
1. 2,5-dioxopentanoate:NADP+ 5-oxidoreductase (rxn00196_c0), EC 1.2.1.26
   H2O-c0 + NADP-c0 + 2,5-Dioxopentanoate <=> 2 H+-c0 + 2-Oxoglutarate-c0 + NADPH-c0  (cytosol)
   Genes: NZ_KI912532_1_1338042_1336603 or NZ_KI912532_1_1972421_1970919

D-xylose degradation V
1. 2,5-dioxopentanoate:NADP+ 5-oxidoreductase (rxn00196_c0), EC 1.2.1.26
   H2O-c0 + NADP-c0 + 2,5-Dioxopentanoate <=> 2 H+-c0 + 2-Oxoglutarate-c0 + NADPH-c0  (cytosol)
   Genes: NZ_KI912532_1_1338042_1336603 or NZ_KI912532_1_1972421_1970919

FeMo cofactor biosynthesis
1. acetyl-CoA:2-oxoglutarate C-acetyltransferase (thioester-hydrolysing, carboxymethyl forming) (rxn00202_c0), EC 2.3.3.14, 4.1.3.21
   H+-c0 + CoA-c0 + Homocitrate <=> H2O-c0 + 2-Oxoglutarate-c0 + Acetyl-CoA-c0  (cytosol)

oxalate degradation IV
1. oxalate:oxygen oxidoreductase (rxn00204_c0), EC 1.2.3.4
   2 H+-c0 + O2-c0 + Oxalate-c0 => 2 CO2-c0 + H2O2-c0  (cytosol)
   Genes: NZ_KI912532_1_1004629_1003229

UDP-alpha-D-glucuronate biosynthesis (from UDP-glucose)
1. UDP-glucose:NAD+ 6-oxidoreductase (rxn00211_c0), EC 1.1.1.22
   H2O-c0 + 2 NAD-c0 + UDP-glucose-c0 <=> 3 H+-c0 + 2 NADH-c0 + UDPglucuronate-c0  (cytosol)
   Genes: NZ_KI912532_1_3303492_3302176

teichuronic acid biosynthesis (B. subtilis 168)
1. UDP-glucose:NAD+ 6-oxidoreductase (rxn00211_c0), EC 1.1.1.22
   H2O-c0 + 2 NAD-c0 + UDP-glucose-c0 <=> 3 H+-c0 + 2 NADH-c0 + UDPglucuronate-c0  (cytosol)
   Genes: NZ_KI912532_1_3303492_3302176
2. UDP-N-acetyl-D-glucosamine 4-epimerase (UAG4E), EC 5.1.3.7
   UDP-N-acetylglucosamine-c0 <=> UDP-N-acetyl-D-galactosamine-c0  (cytosol)
   Genes: NZ_KI912532_1_1341163_1342161

type I lipoteichoic acid biosynthesis (S. aureus)
1. UTP:alpha-D-glucose-1-phosphate uridylyltransferase (rxn00213_c0), EC 2.7.7.64, 2.7.7.9
   UTP-c0 + Glucose-1-phosphate-c0 <=> PPi-c0 + UDP-glucose-c0  (cytosol)
   Genes: NZ_KI912532_1_2857514_2856669
2. UTP:beta-L-arabinose-1-phosphate uridylyltransferase (rxn06306_c0), EC 2.7.7.64, 2.7.7.9
   UTP-c0 + beta-L-Arabinose 1-phosphate-c0 <=> PPi-c0 + UDP-L-arabinose-c0  (cytosol)
   Genes: NZ_KI912532_1_2857514_2856669

glycine degradation (Stickland reaction)
1. ATP:acetate phosphotransferase (ACKr), EC 2.7.2.15, 2.7.2.1
   ATP-c0 + Acetate-c0 <=> ADP-c0 + Acetylphosphate-c0  (cytosol)
   Genes: NZ_KI912532_1_1583957_1585129 or NZ_KI912532_1_1933116_1931956 or NZ_KI912532_1_2188128_2186944
2. ATP:propanoate phosphotransferase (rxn00985_c0), EC 2.7.2.15, 2.7.2.1
   ATP-c0 + Propionate <=> ADP-c0 + Propionyl phosphate-c0  (cytosol)
   Genes: NZ_KI912532_1_1583957_1585129 or NZ_KI912532_1_1933116_1931956 or NZ_KI912532_1_2188128_2186944

glycine biosynthesis III
1. L-Alanine:glyoxylate aminotransferase (AGTi), EC 2.6.1.44
   Glyoxalate-c0 + L-Alanine-c0 => Pyruvate-c0 + Glycine-c0  (cytosol)
   Genes: NZ_KI912532_1_2923868_2924983

UDP-N-acetyl-D-galactosamine biosynthesis I
1. UDP-N-acetyl-D-glucosamine 4-epimerase (UAG4E), EC 5.1.3.7
   UDP-N-acetylglucosamine-c0 <=> UDP-N-acetyl-D-galactosamine-c0  (cytosol)
   Genes: NZ_KI912532_1_1341163_1342161

UDP-2,3-diacetamido-2,3-dideoxy-alpha-D-mannuronate biosynthesis
1. UDP-N-acetyl-D-glucosamine:NAD+ 6-oxidoreductase (rxn00298_c0), EC 1.1.1.136
   H2O-c0 + 2 NAD-c0 + UDP-N-acetylglucosamine-c0 <=> 3 H+-c0 + 2 NADH-c0 + UDP-N-acetyl-D-glucosaminouronate  (cytosol)
   Genes: NZ_KI912532_1_3259971_3261128

UDP-N-acetyl-alpha-D-galactosaminuronate biosynthesis
1. UDP-N-acetyl-D-glucosamine:NAD+ 6-oxidoreductase (rxn00298_c0), EC 1.1.1.136
   H2O-c0 + 2 NAD-c0 + UDP-N-acetylglucosamine-c0 <=> 3 H+-c0 + 2 NADH-c0 + UDP-N-acetyl-D-glucosaminouronate  (cytosol)
   Genes: NZ_KI912532_1_3259971_3261128

6-hydroxymethyl-dihydropterin diphosphate biosynthesis III (Chlamydia)
1. GTP 7,8-8,9-dihydrolase (diphosphate-forming) (GTPCII2), EC 3.5.4.25
   3 H2O-c0 + GTP-c0 => PPi-c0 + 3 H+-c0 + Formate-c0 + 2,5-Diamino-6-(5'-phosphoribosylamino)-4-pyrimidineone  (cytosol)
   Genes: NZ_KI912532_1_1346040_1344955
2. 2-amino-4-hydroxy-6-(D-erythro-1,2,3-trihydroxypropyl)-7,8-dihydropteridine glycolaldehyde-lyase (rxn02504_c0), EC 4.1.2.25
   Dihydroneopterin-c0 => Glycolaldehyde-c0 + 6-hydroxymethyl dihydropterin-c0  (cytosol)

aminopropylcadaverine biosynthesis
1. L-lysine carboxy-lyase (cadaverine-forming) (LYSDC), EC 4.1.1.18
   H+-c0 + L-Lysine-c0 => CO2-c0 + Cadaverine-c0  (cytosol)
   Genes: NZ_KI912532_1_1497494_1499710

PWY0-1601
1. L-lysine carboxy-lyase (cadaverine-forming) (LYSDC), EC 4.1.1.18
   H+-c0 + L-Lysine-c0 => CO2-c0 + Cadaverine-c0  (cytosol)
   Genes: NZ_KI912532_1_1497494_1499710

lupanine biosynthesis
1. L-lysine carboxy-lyase (cadaverine-forming) (LYSDC), EC 4.1.1.18
   H+-c0 + L-Lysine-c0 => CO2-c0 + Cadaverine-c0  (cytosol)
   Genes: NZ_KI912532_1_1497494_1499710

desferrioxamine E biosynthesis
1. L-lysine carboxy-lyase (cadaverine-forming) (LYSDC), EC 4.1.1.18
   H+-c0 + L-Lysine-c0 => CO2-c0 + Cadaverine-c0  (cytosol)
   Genes: NZ_KI912532_1_1497494_1499710

desferrioxamine B biosynthesis
1. L-lysine carboxy-lyase (cadaverine-forming) (LYSDC), EC 4.1.1.18
   H+-c0 + L-Lysine-c0 => CO2-c0 + Cadaverine-c0  (cytosol)
   Genes: NZ_KI912532_1_1497494_1499710

bisucaberin biosynthesis
1. L-lysine carboxy-lyase (cadaverine-forming) (LYSDC), EC 4.1.1.18
   H+-c0 + L-Lysine-c0 => CO2-c0 + Cadaverine-c0  (cytosol)
   Genes: NZ_KI912532_1_1497494_1499710

glycolate and glyoxylate degradation II
1. acetyl-CoA:glyoxylate C-acetyltransferase (thioester-hydrolysing, carboxymethyl-forming) (MALS), EC 2.3.3.9, 4.1.3.2
   H2O-c0 + Glyoxalate-c0 + Acetyl-CoA-c0 => H+-c0 + CoA-c0 + L-Malate-c0  (cytosol)
   Genes: NZ_KI912532_1_3469975_3471546

ectoine biosynthesis
1. ATP:L-aspartate 4-phosphotransferase (ASPK), EC 2.7.2.4
   ATP-c0 + L-Aspartate-c0 <=> ADP-c0 + 4-Phospho-L-aspartate-c0  (cytosol)
   Genes: NZ_KI912532_1_2392400_2393596
2. L-Aspartate-4-semialdehyde:NADP+ oxidoreductase (phosphorylating) (ASAD), EC 1.2.1.11
   Phosphate-c0 + NADP-c0 + L-Aspartate4-semialdehyde-c0 <=> H+-c0 + NADPH-c0 + 4-Phospho-L-aspartate-c0  (cytosol)
   Genes: NZ_KI912532_1_103716_102592

3-dehydroquinate biosynthesis II (archaea)
1. ATP:L-aspartate 4-phosphotransferase (ASPK), EC 2.7.2.4
   ATP-c0 + L-Aspartate-c0 <=> ADP-c0 + 4-Phospho-L-aspartate-c0  (cytosol)
   Genes: NZ_KI912532_1_2392400_2393596
2. L-Aspartate-4-semialdehyde:NADP+ oxidoreductase (phosphorylating) (ASAD), EC 1.2.1.11
   Phosphate-c0 + NADP-c0 + L-Aspartate4-semialdehyde-c0 <=> H+-c0 + NADPH-c0 + 4-Phospho-L-aspartate-c0  (cytosol)
   Genes: NZ_KI912532_1_103716_102592

spermidine biosynthesis II
1. ATP:L-aspartate 4-phosphotransferase (ASPK), EC 2.7.2.4
   ATP-c0 + L-Aspartate-c0 <=> ADP-c0 + 4-Phospho-L-aspartate-c0  (cytosol)
   Genes: NZ_KI912532_1_2392400_2393596
2. L-Aspartate-4-semialdehyde:NADP+ oxidoreductase (phosphorylating) (ASAD), EC 1.2.1.11
   Phosphate-c0 + NADP-c0 + L-Aspartate4-semialdehyde-c0 <=> H+-c0 + NADPH-c0 + 4-Phospho-L-aspartate-c0  (cytosol)
   Genes: NZ_KI912532_1_103716_102592

norspermidine biosynthesis
1. ATP:L-aspartate 4-phosphotransferase (ASPK), EC 2.7.2.4
   ATP-c0 + L-Aspartate-c0 <=> ADP-c0 + 4-Phospho-L-aspartate-c0  (cytosol)
   Genes: NZ_KI912532_1_2392400_2393596
2. L-Aspartate-4-semialdehyde:NADP+ oxidoreductase (phosphorylating) (ASAD), EC 1.2.1.11
   Phosphate-c0 + NADP-c0 + L-Aspartate4-semialdehyde-c0 <=> H+-c0 + NADPH-c0 + 4-Phospho-L-aspartate-c0  (cytosol)
   Genes: NZ_KI912532_1_103716_102592

grixazone biosynthesis
1. ATP:L-aspartate 4-phosphotransferase (ASPK), EC 2.7.2.4
   ATP-c0 + L-Aspartate-c0 <=> ADP-c0 + 4-Phospho-L-aspartate-c0  (cytosol)
   Genes: NZ_KI912532_1_2392400_2393596
2. L-Aspartate-4-semialdehyde:NADP+ oxidoreductase (phosphorylating) (ASAD), EC 1.2.1.11
   Phosphate-c0 + NADP-c0 + L-Aspartate4-semialdehyde-c0 <=> H+-c0 + NADPH-c0 + 4-Phospho-L-aspartate-c0  (cytosol)
   Genes: NZ_KI912532_1_103716_102592

L-methionine biosynthesis IV
1. ATP:L-aspartate 4-phosphotransferase (ASPK), EC 2.7.2.4
   ATP-c0 + L-Aspartate-c0 <=> ADP-c0 + 4-Phospho-L-aspartate-c0  (cytosol)
   Genes: NZ_KI912532_1_2392400_2393596
2. L-Aspartate-4-semialdehyde:NADP+ oxidoreductase (phosphorylating) (ASAD), EC 1.2.1.11
   Phosphate-c0 + NADP-c0 + L-Aspartate4-semialdehyde-c0 <=> H+-c0 + NADPH-c0 + 4-Phospho-L-aspartate-c0  (cytosol)
   Genes: NZ_KI912532_1_103716_102592

cremeomycin biosynthesis
1. ATP:L-aspartate 4-phosphotransferase (ASPK), EC 2.7.2.4
   ATP-c0 + L-Aspartate-c0 <=> ADP-c0 + 4-Phospho-L-aspartate-c0  (cytosol)
   Genes: NZ_KI912532_1_2392400_2393596
2. L-Aspartate-4-semialdehyde:NADP+ oxidoreductase (phosphorylating) (ASAD), EC 1.2.1.11
   Phosphate-c0 + NADP-c0 + L-Aspartate4-semialdehyde-c0 <=> H+-c0 + NADPH-c0 + 4-Phospho-L-aspartate-c0  (cytosol)
   Genes: NZ_KI912532_1_103716_102592

PWY-6559-2
1. ATP:L-aspartate 4-phosphotransferase (ASPK), EC 2.7.2.4
   ATP-c0 + L-Aspartate-c0 <=> ADP-c0 + 4-Phospho-L-aspartate-c0  (cytosol)
   Genes: NZ_KI912532_1_2392400_2393596
2. L-Aspartate-4-semialdehyde:NADP+ oxidoreductase (phosphorylating) (ASAD), EC 1.2.1.11
   Phosphate-c0 + NADP-c0 + L-Aspartate4-semialdehyde-c0 <=> H+-c0 + NADPH-c0 + 4-Phospho-L-aspartate-c0  (cytosol)
   Genes: NZ_KI912532_1_103716_102592

L-asparagine biosynthesis I
1. L-aspartate:ammonia ligase (AMP-forming) (ASNS2), EC 6.3.5.4
   NH3-c0 + ATP-c0 + L-Aspartate-c0 => PPi-c0 + 2 H+-c0 + AMP-c0 + L-Asparagine-c0  (cytosol)
   Genes: NZ_KI912532_1_3226402_3228177
2. L-aspartate:L-glutamine amido-ligase (AMP-forming) (ASNS1), EC 6.3.5.4
   H2O-c0 + ATP-c0 + L-Glutamine-c0 + L-Aspartate-c0 => PPi-c0 + 2 H+-c0 + L-Glutamate-c0 + AMP-c0 + L-Asparagine-c0  (cytosol)
   Genes: NZ_KI912532_1_3226402_3228177

L-asparagine biosynthesis II
1. L-aspartate:ammonia ligase (AMP-forming) (ASNS2), EC 6.3.5.4
   NH3-c0 + ATP-c0 + L-Aspartate-c0 => PPi-c0 + 2 H+-c0 + AMP-c0 + L-Asparagine-c0  (cytosol)
   Genes: NZ_KI912532_1_3226402_3228177

PWY-8402
1. L-Asparagine amidohydrolase (ASNN), EC 3.5.1.38, 3.5.1.2
   H2O-c0 + L-Asparagine-c0 => NH3-c0 + L-Aspartate-c0  (cytosol)
   Genes: NZ_KI912532_1_1779563_1780186

L-glutamate degradation IX (via 4-aminobutanoate)
1. L-aspartate 1-carboxy-lyase (beta-alanine-forming) (ASP1DC), EC 4.1.1.11
   H+-c0 + L-Aspartate-c0 => CO2-c0 + beta-Alanine-c0  (cytosol)
   Genes: NZ_KI912532_1_3531838_3532218
2. 3-Sulfo-L-alanine carboxy-lyase (taurine-forming) (LCYSTCBOXL), EC 4.1.1.29
   H+-c0 + L-Cysteate-c0 => CO2-c0 + Taurine-c0  (cytosol)
   Genes: NZ_KI912532_1_3503578_3502409

beta-alanine biosynthesis III
1. L-aspartate 1-carboxy-lyase (beta-alanine-forming) (ASP1DC), EC 4.1.1.11
   H+-c0 + L-Aspartate-c0 => CO2-c0 + beta-Alanine-c0  (cytosol)
   Genes: NZ_KI912532_1_3531838_3532218